Pathway: Citrate cycle (TCA cycle) - Chlamydia trachomatis D-EC
KEGG pathway ctd00020
Organism: Chlamydia trachomatis D-EC (Prokaryotes > Bacteria > Chlamydiota > Chlamydia)
Projected from a reference pathway through KEGG orthologs, so not all of it need apply to this organism.
Class: Metabolism > Carbohydrate metabolism

Citrate cycle, second carbon oxidation, 2-oxoglutarate => oxaloacetate (module M00011, complete in this genome):
1. 2-Oxoglutarate + Enzyme N6-(lipoyl)lysine => [Dihydrolipoyllysine-residue succinyltransferase] S-succinyldihydrolipoyllysine. 2-Oxoglutarate + Thiamin diphosphate <=> 3-Carboxy-1-hydroxypropyl-ThPP + CO2 (R00621, EC 1.2.4.2). Catalysed by 2-oxoglutarate dehydrogenase E1 component: sucA (CTDEC_0054). Then: 3-Carboxy-1-hydroxypropyl-ThPP + Enzyme N6-(lipoyl)lysine <=> [Dihydrolipoyllysine-residue succinyltransferase] S-succinyldihydrolipoyllysine + Thiamin diphosphate (R03316, EC 1.2.4.2). Catalysed by 2-oxoglutarate dehydrogenase E1 component: sucA. Alternatively: 2-Oxoglutarate + Enzyme N6-(lipoyl)lysine <=> [Dihydrolipoyllysine-residue succinyltransferase] S-succinyldihydrolipoyllysine + CO2 (R01700, EC 1.2.4.2). Catalysed by 2-oxoglutarate dehydrogenase E1 component: sucA.
2. [Dihydrolipoyllysine-residue succinyltransferase] S-succinyldihydrolipoyllysine <=> Succinyl-CoA + Enzyme N6-(dihydrolipoyl)lysine. Succinyl-CoA + Enzyme N6-(dihydrolipoyl)lysine <=> CoA + [Dihydrolipoyllysine-residue succinyltransferase] S-succinyldihydrolipoyllysine (R02570, EC 2.3.1.61). Catalysed by 2-oxoglutarate dehydrogenase E2 component (dihydrolipoamide succinyltransferase): sucB_1 (CTDEC_0055), sucB_2 (CTDEC_0400).
3. Enzyme N6-(dihydrolipoyl)lysine <=> Enzyme N6-(lipoyl)lysine. Enzyme N6-(dihydrolipoyl)lysine + NAD+ <=> Enzyme N6-(lipoyl)lysine + NADH + H+ (R07618, EC 1.8.1.4). Catalysed by dihydrolipoyl dehydrogenase: lpdA (CTDEC_0557).
4. Succinyl-CoA <=> Succinate. ATP + Succinate + CoA <=> ADP + Orthophosphate + Succinyl-CoA (R00405, EC 6.2.1.5). Catalysed by succinyl-CoA synthetase alpha subunit: sucD (CTDEC_0822); succinyl-CoA synthetase beta subunit: sucC (CTDEC_0821).
5. Succinate <=> Fumarate. Quinone + Succinate <=> Hydroquinone + Fumarate (R02164, EC 1.3.5.1). Catalysed by succinate dehydrogenase flavoprotein subunit: sdhA (CTDEC_0592); succinate dehydrogenase iron-sulfur subunit: sdhB (CTDEC_0591); succinate dehydrogenase cytochrome b subunit: sdhC (CTDEC_0593).
6. Fumarate <=> (S)-Malate. (S)-Malate <=> Fumarate + H2O (R01082, EC 4.2.1.2). Catalysed by fumarate hydratase, class II: fumC (CTDEC_0855).
7. (S)-Malate <=> Oxaloacetate. (S)-Malate + NAD+ <=> Oxaloacetate + NADH + H+ (R00342, EC 1.1.1.37). Catalysed by malate dehydrogenase: mdhC (CTDEC_0376).

Pyruvate oxidation, pyruvate => acetyl-CoA (module M00307, complete in this genome):
1. Pyruvate + Thiamin diphosphate => 2-(alpha-Hydroxyethyl)thiamine diphosphate. Pyruvate + Thiamin diphosphate <=> 2-(alpha-Hydroxyethyl)thiamine diphosphate + CO2 (R00014, EC 1.2.4.1). Catalysed by pyruvate dehydrogenase E1 component subunit alpha: pdhA (CTDEC_0245); pyruvate dehydrogenase E1 component subunit beta: pdhB (CTDEC_0246).
2. 2-(alpha-Hydroxyethyl)thiamine diphosphate + Enzyme N6-(lipoyl)lysine <=> [Dihydrolipoyllysine-residue acetyltransferase] S-acetyldihydrolipoyllysine + Thiamin diphosphate (R03270, EC 1.2.4.1). Catalysed by pyruvate dehydrogenase E1 component subunit alpha: pdhA; pyruvate dehydrogenase E1 component subunit beta: pdhB.
3. [Dihydrolipoyllysine-residue acetyltransferase] S-acetyldihydrolipoyllysine <=> Acetyl-CoA + Enzyme N6-(dihydrolipoyl)lysine. Acetyl-CoA + Enzyme N6-(dihydrolipoyl)lysine <=> CoA + [Dihydrolipoyllysine-residue acetyltransferase] S-acetyldihydrolipoyllysine (R02569, EC 2.3.1.12). Catalysed by pyruvate dehydrogenase E2 component (dihydrolipoyllysine-residue acetyltransferase): pdhC (CTDEC_0247).
* Alternative to steps 1-3: Pyruvate => Acetyl-CoA. Pyruvate + CoA + NAD+ <=> Acetyl-CoA + CO2 + NADH + H+ (R00209, EC 1.2.1.104). Catalysed by pyruvate dehydrogenase E1 component subunit alpha: pdhA; pyruvate dehydrogenase E1 component subunit beta: pdhB; dihydrolipoyl dehydrogenase: lpdA; pyruvate dehydrogenase E2 component (dihydrolipoyllysine-residue acetyltransferase): pdhC.
4. Enzyme N6-(dihydrolipoyl)lysine <=> Enzyme N6-(lipoyl)lysine. Reaction R07618 (lpdA), as in step 3 of module M00011.

Further reactions:
* Oxaloacetate => Phosphoenolpyruvate. GTP + Oxaloacetate <=> GDP + Phosphoenolpyruvate + CO2 (R00431, EC 4.1.1.32). Catalysed by phosphoenolpyruvate carboxykinase (GTP): pckA (CTDEC_0710).
* Oxaloacetate => Phosphoenolpyruvate. ITP + Oxaloacetate <=> IDP + Phosphoenolpyruvate + CO2 (R00726, EC 4.1.1.32). Catalysed by phosphoenolpyruvate carboxykinase (GTP): pckA.

Modules complete in this genome:
* Citrate cycle, second carbon oxidation, 2-oxoglutarate => oxaloacetate (M00011)
* Pyruvate oxidation, pyruvate => acetyl-CoA (M00307)
